One subsystem of KBase model GCF_000935025.1, a genome-scale metabolic model of Sphingomonas hengshuiensis: 69 reactions and 42 genes.
The model file names no subsystems; reactions are grouped by the subsystem or pathway that their identifiers have in BiGG, VMH, KEGG or MetaCyc, so a group may be only a fragment of its pathway.

1. ADNt2r
   H+ [extracellular space] + Adenosine [extracellular space] <=> H+ [cytosol] + Adenosine [cytosol]
   Genes: TS85_RS04750

2. Transport of dicarboxylates, extracellular, EC 2.A.56.-.-
   H+ [extracellular space] + Fumarate [extracellular space] <=> H+ [cytosol] + Fumarate [cytosol]
   Genes: TS85_RS06340

3. Transport of succinate, extracellular, EC 2.A.56.-.-
   Succinate [extracellular space] + H+ [extracellular space] <=> Succinate [cytosol] + H+ [cytosol]
   Genes: TS85_RS06340

4. Lead (Pb+2) ABC transporter
   H2O [cytosol] + ATP [cytosol] + Pb [cytosol] => ADP [cytosol] + Phosphate [cytosol] + H+ [cytosol] + Pb [extracellular space]
   Genes: TS85_RS08485 and TS85_RS01550

5. oligopeptide-transporting ATPase, EC 3.6.3.23, 3.A.1.5.-
   H2O [cytosol] + ATP [cytosol] + L-alanylglycine [extracellular space] => ADP [cytosol] + Phosphate [cytosol] + H+ [cytosol] + L-alanylglycine [cytosol]
   Genes: TS85_RS02835

6. deoxyuridine transport in via proton symport
   H+ [extracellular space] + Deoxyuridine [extracellular space] <=> H+ [cytosol] + Deoxyuridine [cytosol]
   Genes: TS85_RS04750

7. Dipeptide transport via ABC system (ala-thr), EC 3.A.1.5.-
   H2O [cytosol] + ATP [cytosol] + ala-L-Thr-L [extracellular space] => ADP [cytosol] + Phosphate [cytosol] + H+ [cytosol] + ala-L-Thr-L [cytosol]
   Genes: TS85_RS02835

8. phosphate ABC transporter permease protein
   PPi [cytosol] + H+ [cytosol] => PPi [extracellular space] + H+ [extracellular space]
   Genes: TS85_RS06870

9. Dipeptide transport via ABC system (ala-glu), EC 3.A.1.5.-
   H2O [cytosol] + ATP [cytosol] + ala-L-glu-L [extracellular space] => ADP [cytosol] + Phosphate [cytosol] + H+ [cytosol] + ala-L-glu-L [cytosol]
   Genes: TS85_RS02835

10. salicin transport via PEP:Pyr PTS
   Phosphoenolpyruvate [cytosol] + Salicin [extracellular space] <=> Pyruvate [cytosol] + Salicin-6P [cytosol]
   Genes: TS85_RS18335

11. INSt2r
   H+ [extracellular space] + Inosine [extracellular space] <=> H+ [cytosol] + Inosine [cytosol]
   Genes: TS85_RS04750

12. Transport of cytidine, extracellular
   H+ [extracellular space] + Cytidine [extracellular space] <=> H+ [cytosol] + Cytidine [cytosol]
   Genes: TS85_RS04750

13. Transport of thymidine, extracellular
   H+ [extracellular space] + Thymidine [extracellular space] <=> H+ [cytosol] + Thymidine [cytosol]
   Genes: TS85_RS04750

14. oligopeptide-transporting ATPase, EC 3.6.3.23, 3.A.1.5.-
   H2O [cytosol] + ATP [cytosol] + Cys-Gly [extracellular space] => ADP [cytosol] + Phosphate [cytosol] + H+ [cytosol] + Cys-Gly [cytosol]
   Genes: TS85_RS02835

15. Ammonia transport via diffusion
   NH3 [extracellular space] <=> NH3 [cytosol]
   Genes: TS85_RS20235

16. hexanesulfonate transport via ABC system
   H2O [cytosol] + ATP [cytosol] + hexanesulfonate [extracellular space] => ADP [cytosol] + Phosphate [cytosol] + H+ [cytosol] + hexanesulfonate [cytosol]
   Genes: TS85_RS00675 and TS85_RS00680 and TS85_RS00690

17. oligopeptide-transporting ATPase, EC 3.6.3.23, 3.A.1.5.-
   H2O [cytosol] + ATP [cytosol] + Gly-Met [extracellular space] => ADP [cytosol] + Phosphate [cytosol] + H+ [cytosol] + Gly-Met [cytosol]
   Genes: TS85_RS02835

18. cytochrome oxidase bo3 (ubiquinol-8: 2.5 protons)
   0.5 O2 [cytosol] + 2.5 H+ [cytosol] + Ubiquinol-8 [cytosol] => H2O [cytosol] + 2.5 H+ [extracellular space] + Ubiquinone-8 [cytosol]
   Genes: TS85_RS00290 or TS85_RS00280 or TS85_RS00275 or TS85_RS00285 or (TS85_RS13645 and TS85_RS13640) or TS85_RS21525 or (TS85_RS02370 and TS85_RS02365)

19. Transport of citrate, extracellular, EC 2.A.1.6.-
   H+ [extracellular space] + Citrate [extracellular space] <=> H+ [cytosol] + Citrate [cytosol]
   Genes: TS85_RS03440

20. Transport of deoxyadenosine, extracellular
   H+ [extracellular space] + Deoxyadenosine [extracellular space] <=> H+ [cytosol] + Deoxyadenosine [cytosol]
   Genes: TS85_RS04750

21. Hexadecanoate transport via proton symport
   H+ [extracellular space] + Palmitate [extracellular space] <=> H+ [cytosol] + Palmitate [cytosol]
   Genes: TS85_RS03445

22. oligopeptide-transporting ATPase, EC 3.6.3.23, 3.A.1.5.-
   H2O [cytosol] + ATP [cytosol] + ala-L-asp-L [extracellular space] => ADP [cytosol] + Phosphate [cytosol] + H+ [cytosol] + ala-L-asp-L [cytosol]
   Genes: TS85_RS02835

23. Transport of deoxycytidine, extracellular
   H+ [extracellular space] + Deoxycytidine [extracellular space] <=> H+ [cytosol] + Deoxycytidine [cytosol]
   Genes: TS85_RS04750

24. Gly-Phe ABC transporters, EC 3.A.1.5.-
   H2O [cytosol] + ATP [cytosol] + Gly-Phe [extracellular space] => ADP [cytosol] + Phosphate [cytosol] + H+ [cytosol] + Gly-Phe [cytosol]
   Genes: TS85_RS02835

25. Gly-Cys ABC transporters, EC 3.A.1.5.-
   H2O [cytosol] + ATP [cytosol] + Gly-Cys [extracellular space] => ADP [cytosol] + Phosphate [cytosol] + H+ [cytosol] + Gly-Cys [cytosol]
   Genes: TS85_RS02835

26. deoxyguanosine transport in via proton symport
   H+ [extracellular space] + Deoxyguanosine [extracellular space] <=> H+ [cytosol] + Deoxyguanosine [cytosol]
   Genes: TS85_RS04750

27. oligopeptide-transporting ATPase, EC 3.6.3.23, 3.A.1.5.-
   H2O [cytosol] + ATP [cytosol] + Gly-Gln [extracellular space] => ADP [cytosol] + Phosphate [cytosol] + H+ [cytosol] + Gly-Gln [cytosol]
   Genes: TS85_RS02835

28. deoxyinosine transport in via proton symport
   H+ [extracellular space] + Deoxyinosine [extracellular space] <=> H+ [cytosol] + Deoxyinosine [cytosol]
   Genes: TS85_RS04750

29. ATP phosphohydrolase (vitamin B12-importing), EC 3.6.3.33
   H2O [cytosol] + ATP [cytosol] + Vitamin B12r [extracellular space] => ADP [cytosol] + Phosphate [cytosol] + H+ [cytosol] + Vitamin B12r [cytosol]
   Genes: TS85_RS15445

30. monosaccharide-transporting ATPase, EC 3.6.3.17
   H2O [cytosol] + ATP [cytosol] + Thyminose [extracellular space] => ADP [cytosol] + Phosphate [cytosol] + H+ [cytosol] + Thyminose [cytosol]
   Genes: TS85_RS09680 and TS85_RS09695 and TS85_RS09685

31. Inorganic phosphate transporter, EC 2.A.20.-.-
   Phosphate [cytosol] + H+ [cytosol] => Phosphate [extracellular space] + H+ [extracellular space]
   Genes: TS85_RS06870

32. ZN2t4
   Zn2+ [cytosol] + H+ [extracellular space] + K+ [extracellular space] <=> Zn2+ [extracellular space] + H+ [cytosol] + K+ [cytosol]
   Genes: TS85_RS00830 and TS85_RS00650

33. L-tryptophan transport in via proton symport, EC 2.A.3.1.-
   L-Tryptophan [extracellular space] + H+ [extracellular space] <=> L-Tryptophan [cytosol] + H+ [cytosol]
   Genes: TS85_RS00795

34. Gly-Try ABC transporters, EC 3.A.1.5.-
   H2O [cytosol] + ATP [cytosol] + Gly-Tyr [extracellular space] => ADP [cytosol] + Phosphate [cytosol] + H+ [cytosol] + Gly-Tyr [cytosol]
   Genes: TS85_RS02835

35. Proton sodium antiport
   H+ [cytosol] + Na+ [extracellular space] <=> H+ [extracellular space] + Na+ [cytosol]
   Genes: TS85_RS19940 or TS85_RS03240 or TS85_RS03240

36. Tetradecanoate transport via proton symport
   H+ [extracellular space] + Myristic acid [extracellular space] <=> H+ [cytosol] + Myristic acid [cytosol]
   Genes: TS85_RS03445

37. cobalt transport in/out via permease (no H+)
   Co2+ [cytosol] <=> Co2+ [extracellular space]
   Genes: TS85_RS19435

38. Guanosine ion-coupled transport
   H+ [extracellular space] + Guanosine [extracellular space] <=> H+ [cytosol] + Guanosine [cytosol]
   Genes: TS85_RS04750

39. Transport of a-ketoglutarate, extracellular, EC 2.A.1.6.-
   2-Oxoglutarate [extracellular space] + H+ [extracellular space] <=> 2-Oxoglutarate [cytosol] + H+ [cytosol]
   Genes: TS85_RS13675 and TS85_RS00910

40. oligopeptide-transporting ATPase, EC 3.6.3.23, 3.A.1.5.-
   H2O [cytosol] + ATP [cytosol] + Ala-Leu [extracellular space] => ADP [cytosol] + Phosphate [cytosol] + H+ [cytosol] + Ala-Leu [cytosol]
   Genes: TS85_RS02835

41. cadminum transport out via antiport
   H+ [extracellular space] + K+ [extracellular space] + Cd2+ [cytosol] <=> H+ [cytosol] + K+ [cytosol] + Cd2+ [extracellular space]
   Genes: TS85_RS00830 and TS85_RS00650

42. cysteate transport via ABC system
   H2O [cytosol] + ATP [cytosol] + L-Cysteate [extracellular space] => ADP [cytosol] + Phosphate [cytosol] + H+ [cytosol] + L-Cysteate [cytosol]
   Genes: TS85_RS00675 and TS85_RS00680 and TS85_RS00690

43. oligopeptide-transporting ATPase, EC 3.6.3.23
   H2O [cytosol] + ATP [cytosol] + gly-asp-L [extracellular space] => ADP [cytosol] + Phosphate [cytosol] + H+ [cytosol] + gly-asp-L [cytosol]
   Genes: TS85_RS02835

44. nitrate transport in via proton symport
   H+ [extracellular space] + Nitrate [extracellular space] <=> H+ [cytosol] + Nitrate [cytosol]
   Genes: TS85_RS18630

45. MOPS transport via ABC system
   H2O [cytosol] + ATP [cytosol] + MOPS [extracellular space] => ADP [cytosol] + Phosphate [cytosol] + H+ [cytosol] + MOPS [cytosol]
   Genes: TS85_RS00675 and TS85_RS00680 and TS85_RS00690

46. Hypoxanthine ion-coupled transport
   H+ [extracellular space] + HYXN [extracellular space] <=> H+ [cytosol] + HYXN [cytosol]
   Genes: TS85_RS12015

47. Dipeptide transport via ABC system (gly-pro-L), EC 3.A.1.5.-
   H2O [cytosol] + ATP [cytosol] + gly-pro-L [extracellular space] => ADP [cytosol] + Phosphate [cytosol] + H+ [cytosol] + gly-pro-L [cytosol]
   Genes: TS85_RS02835

48. sulfate transport in via proton symport, EC 2.A.53.-.-
   Sulfate [extracellular space] + H+ [extracellular space] <=> Sulfate [cytosol] + H+ [cytosol]
   Genes: TS85_RS02640

49. cytochrome-c oxidase (H+/e- = 2), EC 1.9.3.1
   0.5 O2 [cytosol] + 6 H+ [cytosol] + 2 Cytochrome c2+ [cytosol] <=> H2O [cytosol] + 4 H+ [extracellular space] + 2 Cytochrome c3+ [cytosol]
   Genes: TS85_RS16860 and TS85_RS16835 and TS85_RS16840 and TS85_RS07610 and TS85_RS07605

50. D-ribose transport out via ABC system, EC 3.A.1.2.-
   H2O [cytosol] + ATP [cytosol] + D-Ribose [cytosol] => ADP [cytosol] + Phosphate [cytosol] + H+ [cytosol] + D-Ribose [extracellular space]
   Genes: TS85_RS09680 and TS85_RS09695 and TS85_RS09685

51. Gly-Leu ABC transporters, EC 3.A.1.5.-
   H2O [cytosol] + ATP [cytosol] + Gly-Leu [extracellular space] => ADP [cytosol] + Phosphate [cytosol] + H+ [cytosol] + Gly-Leu [cytosol]
   Genes: TS85_RS02835

52. TYRt6, EC 2.A.3.1.-
   H+ [extracellular space] + L-Tyrosine [extracellular space] <=> H+ [cytosol] + L-Tyrosine [cytosol]
   Genes: TS85_RS00795

53. O2 transport via diffusion
   O2 [extracellular space] <=> O2 [cytosol]

54. Vitamin ABC transport
   H2O [cytosol] + ATP [cytosol] + Vitamin B12 [extracellular space] => ADP [cytosol] + Phosphate [cytosol] + H+ [cytosol] + Vitamin B12 [cytosol]
   Genes: TS85_RS15445

55. Dipeptide transport via ABC system (gly-glu)
   H2O [cytosol] + ATP [cytosol] + gly-glu-L [extracellular space] => ADP [cytosol] + Phosphate [cytosol] + H+ [cytosol] + gly-glu-L [cytosol]
   Genes: TS85_RS02835

56. oligopeptide-transporting ATPase, EC 3.6.3.23, 3.A.1.5.-
   H2O [cytosol] + ATP [cytosol] + Ala-Gln [extracellular space] => ADP [cytosol] + Phosphate [cytosol] + H+ [cytosol] + Ala-Gln [cytosol]
   Genes: TS85_RS02835

57. Dipeptide transport via ABC system (met-ala), EC 3.A.1.5.-
   H2O [cytosol] + ATP [cytosol] + met-L-ala-L [extracellular space] => ADP [cytosol] + Phosphate [cytosol] + H+ [cytosol] + met-L-ala-L [cytosol]
   Genes: TS85_RS02835

58. Dipeptide transport via ABC system (gly-asn), EC 3.A.1.5.-
   H2O [cytosol] + ATP [cytosol] + gly-asn-L [extracellular space] => ADP [cytosol] + Phosphate [cytosol] + H+ [cytosol] + gly-asn-L [cytosol]
   Genes: TS85_RS02835

59. Octadecanoate transport via proton symport
   H+ [extracellular space] + ocdca [extracellular space] <=> H+ [cytosol] + ocdca [cytosol]
   Genes: TS85_RS03445

60. oligopeptide-transporting ATPase, EC 3.6.3.23, 3.A.1.5.-
   H2O [cytosol] + ATP [cytosol] + Ala-His [extracellular space] => ADP [cytosol] + Phosphate [cytosol] + H+ [cytosol] + Ala-His [cytosol]
   Genes: TS85_RS02835

61. PHEt6, EC 2.A.3.1.-
   L-Phenylalanine [extracellular space] + H+ [extracellular space] <=> L-Phenylalanine [cytosol] + H+ [cytosol]
   Genes: TS85_RS00795

62. Maltose permease MAL31, EC 2.A.56.-.-
   H+ [extracellular space] + L-Malate [extracellular space] <=> H+ [cytosol] + L-Malate [cytosol]
   Genes: TS85_RS06340

63. CO2 transporter via diffusion
   CO2 [extracellular space] <=> CO2 [cytosol]

64. transport of 4-hydroxybenzyl alcohol [extraorganism-cytosol](passive)
   4-Hydroxy-benzylalcohol [cytosol] => 4-Hydroxy-benzylalcohol [extracellular space]

65. chlorideion transport out via diffusion
   Cl- [extracellular space] => Cl- [cytosol]

66. Copper transport via ABC system
   H2O [cytosol] + ATP [cytosol] + Cu2+ [extracellular space] => ADP [cytosol] + Phosphate [cytosol] + Cu2+ [cytosol] + H+ [cytosol]
   Genes: TS85_RS08485 and TS85_RS01550

67. Copper-transporting ATPase, EC 3.6.3.-, 3.6.3.4, 3.A.3.-.-
   H2O [cytosol] + ATP [cytosol] + Cu2+ [cytosol] => ADP [cytosol] + Phosphate [cytosol] + Cu2+ [extracellular space] + H+ [cytosol]
   Genes: TS85_RS08485 and TS85_RS01550

68. Mg2+-importing ATPase, EC 3.6.3.2, 7.2.2.m
   H2O [cytosol] + ATP [cytosol] + Mg [extracellular space] => ADP [cytosol] + Phosphate [cytosol] + H+ [cytosol] + Mg [cytosol]

69. magnesium transport in/out via permease (no H+), EC 1.A.35.-.-
   Mg [cytosol] <=> Mg [extracellular space]
   Genes: TS85_RS19435

Genes: TS85_RS04750, TS85_RS06340, TS85_RS08485, TS85_RS01550, TS85_RS02835, TS85_RS06870, TS85_RS18335, TS85_RS20235, TS85_RS00675, TS85_RS00680, TS85_RS00690, TS85_RS00290, TS85_RS00280, TS85_RS00275, TS85_RS00285, TS85_RS13645, TS85_RS13640, TS85_RS21525, TS85_RS02370, TS85_RS02365, TS85_RS03440, TS85_RS03445, TS85_RS15445, TS85_RS09680, TS85_RS09695, TS85_RS09685, TS85_RS00830, TS85_RS00650, TS85_RS00795, TS85_RS19940, TS85_RS03240, TS85_RS19435, TS85_RS13675, TS85_RS00910, TS85_RS18630, TS85_RS12015, TS85_RS02640, TS85_RS16860, TS85_RS16835, TS85_RS16840, TS85_RS07610, TS85_RS07605

Subsystem: Transport